Metabolic pathways - Colletotrichum lupini (part 1 of 9)
KEGG pathway clup01100
Organism: Colletotrichum lupini (Eukaryotes > Fungi > Ascomycetes > Sordariomycetes)
Derived from the reference map by orthology, which does not show that the pathway is active here.
Only part of this genome's gene assignments is listed here.
Class: Pathway map

Fatty acid biosynthesis, elongation (module M00083, complete in this genome):
(1) Acetyl-[acyl-carrier protein] + Malonyl-[acyl-carrier protein] <=> Acetoacetyl-[acp]. Acetyl-[acyl-carrier protein] + Malonyl-[acyl-carrier protein] <=> Acetoacetyl-[acp] + CO2 + Acyl-carrier protein (R04355, EC 2.3.1.86). Catalysed by fatty acid synthase subunit alpha, fungi type: CLUP02_17683.
(2) Acetoacetyl-[acp] <=> (3R)-3-Hydroxybutanoyl-[acyl-carrier protein]. (3R)-3-Hydroxybutanoyl-[acyl-carrier protein] + NADP+ <=> Acetoacetyl-[acp] + NADPH + H+ (R04533, EC 1.1.1.100, 2.3.1.86). Catalysed by 3-oxoacyl-[acyl-carrier protein] reductase: CLUP02_01553, CLUP02_10818, CLUP02_11952, CLUP02_13084, CLUP02_15547, CLUP02_16197; fatty acid synthase subunit alpha, fungi type: CLUP02_17683.
(3) (3R)-3-Hydroxybutanoyl-[acyl-carrier protein] <=> But-2-enoyl-[acyl-carrier protein]. (3R)-3-Hydroxybutanoyl-[acyl-carrier protein] <=> But-2-enoyl-[acyl-carrier protein] + H2O (R04428, EC 2.3.1.86). Catalysed by fatty acid synthase subunit beta, fungi type: CLUP02_17680.
(4) But-2-enoyl-[acyl-carrier protein] <=> Butyryl-[acp]. Butyryl-[acp] + NADP+ <=> But-2-enoyl-[acyl-carrier protein] + NADPH + H+ (R04430, EC 2.3.1.86, 1.3.1.-). Catalysed by fatty acid synthase subunit beta, fungi type: CLUP02_17680; mitochondrial enoyl-[acyl-carrier protein] reductase / trans-2-enoyl-CoA reductase: CLUP02_08537.
(5) Butyryl-[acp] + Malonyl-[acyl-carrier protein] <=> 3-Oxohexanoyl-[acp]. Butyryl-[acp] + Malonyl-[acyl-carrier protein] <=> 3-Oxohexanoyl-[acp] + CO2 + Acyl-carrier protein (R04952, EC 2.3.1.86). Catalysed by fatty acid synthase subunit alpha, fungi type: CLUP02_17683.
(6) 3-Oxohexanoyl-[acp] <=> (3R)-3-Hydroxyhexanoyl-[acyl-carrier protein]. (3R)-3-Hydroxyhexanoyl-[acyl-carrier protein] + NADP+ <=> 3-Oxohexanoyl-[acp] + NADPH + H+ (R04953, EC 1.1.1.100, 2.3.1.86). Catalysed by 3-oxoacyl-[acyl-carrier protein] reductase: CLUP02_01553, CLUP02_10818, CLUP02_11952, CLUP02_13084, CLUP02_15547, CLUP02_16197; fatty acid synthase subunit alpha, fungi type: CLUP02_17683.
(7) (3R)-3-Hydroxyhexanoyl-[acyl-carrier protein] <=> trans-Hex-2-enoyl-[acp]. (3R)-3-Hydroxyhexanoyl-[acyl-carrier protein] <=> trans-Hex-2-enoyl-[acp] + H2O (R04954, EC 2.3.1.86). Catalysed by fatty acid synthase subunit beta, fungi type: CLUP02_17680.
(8) trans-Hex-2-enoyl-[acp] <=> Hexanoyl-[acp]. Hexanoyl-[acp] + NADP+ <=> trans-Hex-2-enoyl-[acp] + NADPH + H+ (R04956, EC 2.3.1.86, 1.3.1.-). Catalysed by fatty acid synthase subunit beta, fungi type: CLUP02_17680; mitochondrial enoyl-[acyl-carrier protein] reductase / trans-2-enoyl-CoA reductase: CLUP02_08537.
(9) Hexanoyl-[acp] + Malonyl-[acyl-carrier protein] <=> 3-Oxooctanoyl-[acp]. Hexanoyl-[acp] + Malonyl-[acyl-carrier protein] <=> 3-Oxooctanoyl-[acp] + CO2 + Acyl-carrier protein (R04957, EC 2.3.1.86). Catalysed by fatty acid synthase subunit alpha, fungi type: CLUP02_17683.
(10) 3-Oxooctanoyl-[acp] <=> (3R)-3-Hydroxyoctanoyl-[acyl-carrier protein]. (3R)-3-Hydroxyoctanoyl-[acyl-carrier protein] + NADP+ <=> 3-Oxooctanoyl-[acp] + NADPH + H+ (R04536, EC 1.1.1.100, 2.3.1.86). Catalysed by 3-oxoacyl-[acyl-carrier protein] reductase: CLUP02_01553, CLUP02_10818, CLUP02_11952, CLUP02_13084, CLUP02_15547, CLUP02_16197; fatty acid synthase subunit alpha, fungi type: CLUP02_17683.
(11) (3R)-3-Hydroxyoctanoyl-[acyl-carrier protein] <=> trans-Oct-2-enoyl-[acp]. (3R)-3-Hydroxyoctanoyl-[acyl-carrier protein] <=> trans-Oct-2-enoyl-[acp] + H2O (R04537, EC 2.3.1.86). Catalysed by fatty acid synthase subunit beta, fungi type: CLUP02_17680.
(12) trans-Oct-2-enoyl-[acp] <=> Octanoyl-[acp]. Octanoyl-[acp] + NADP+ <=> trans-Oct-2-enoyl-[acp] + NADPH + H+ (R04959, EC 2.3.1.86, 1.3.1.-). Catalysed by fatty acid synthase subunit beta, fungi type: CLUP02_17680; mitochondrial enoyl-[acyl-carrier protein] reductase / trans-2-enoyl-CoA reductase: CLUP02_08537.
(13) Octanoyl-[acp] + Malonyl-[acyl-carrier protein] <=> 3-Oxodecanoyl-[acp]. Octanoyl-[acp] + Malonyl-[acyl-carrier protein] <=> 3-Oxodecanoyl-[acp] + CO2 + Acyl-carrier protein (R04960, EC 2.3.1.86). Catalysed by fatty acid synthase subunit alpha, fungi type: CLUP02_17683.
(14) 3-Oxodecanoyl-[acp] <=> (3R)-3-Hydroxydecanoyl-[acyl-carrier protein]. (3R)-3-Hydroxydecanoyl-[acyl-carrier protein] + NADP+ <=> 3-Oxodecanoyl-[acp] + NADPH (R04534, EC 1.1.1.100, 2.3.1.86). Catalysed by 3-oxoacyl-[acyl-carrier protein] reductase: CLUP02_01553, CLUP02_10818, CLUP02_11952, CLUP02_13084, CLUP02_15547, CLUP02_16197; fatty acid synthase subunit alpha, fungi type: CLUP02_17683.
(15) (3R)-3-Hydroxydecanoyl-[acyl-carrier protein] <=> trans-Dec-2-enoyl-[acp]. (3R)-3-Hydroxydecanoyl-[acyl-carrier protein] <=> trans-Dec-2-enoyl-[acp] + H2O (R04535, EC 2.3.1.86). Catalysed by fatty acid synthase subunit beta, fungi type: CLUP02_17680.
(16) trans-Dec-2-enoyl-[acp] <=> Decanoyl-[acp]. Decanoyl-[acp] + NADP+ <=> trans-Dec-2-enoyl-[acp] + NADPH + H+ (R04962, EC 2.3.1.86, 1.3.1.-). Catalysed by fatty acid synthase subunit beta, fungi type: CLUP02_17680; mitochondrial enoyl-[acyl-carrier protein] reductase / trans-2-enoyl-CoA reductase: CLUP02_08537.
(17) Decanoyl-[acp] + Malonyl-[acyl-carrier protein] <=> 3-Oxododecanoyl-[acp]. Decanoyl-[acp] + Malonyl-[acyl-carrier protein] <=> 3-Oxododecanoyl-[acp] + CO2 + Acyl-carrier protein (R04963, EC 2.3.1.86). Catalysed by fatty acid synthase subunit alpha, fungi type: CLUP02_17683.
(18) 3-Oxododecanoyl-[acp] <=> (3R)-3-Hydroxydodecanoyl-[acyl-carrier protein]. (3R)-3-Hydroxydodecanoyl-[acyl-carrier protein] + NADP+ <=> 3-Oxododecanoyl-[acp] + NADPH + H+ (R04964, EC 1.1.1.100, 2.3.1.86). Catalysed by 3-oxoacyl-[acyl-carrier protein] reductase: CLUP02_01553, CLUP02_10818, CLUP02_11952, CLUP02_13084, CLUP02_15547, CLUP02_16197; fatty acid synthase subunit alpha, fungi type: CLUP02_17683.
(19) (3R)-3-Hydroxydodecanoyl-[acyl-carrier protein] <=> trans-Dodec-2-enoyl-[acp]. (3R)-3-Hydroxydodecanoyl-[acyl-carrier protein] <=> trans-Dodec-2-enoyl-[acp] + H2O (R04965, EC 2.3.1.86). Catalysed by fatty acid synthase subunit beta, fungi type: CLUP02_17680.
(20) trans-Dodec-2-enoyl-[acp] <=> Dodecanoyl-[acyl-carrier protein]. Dodecanoyl-[acyl-carrier protein] + NADP+ <=> trans-Dodec-2-enoyl-[acp] + NADPH + H+ (R04725, EC 2.3.1.86, 1.3.1.-). Catalysed by fatty acid synthase subunit beta, fungi type: CLUP02_17680; mitochondrial enoyl-[acyl-carrier protein] reductase / trans-2-enoyl-CoA reductase: CLUP02_08537.
(21) Dodecanoyl-[acyl-carrier protein] + Malonyl-[acyl-carrier protein] <=> 3-Oxotetradecanoyl-[acp]. Dodecanoyl-[acyl-carrier protein] + Malonyl-[acyl-carrier protein] <=> 3-Oxotetradecanoyl-[acp] + CO2 + Acyl-carrier protein (R04726, EC 2.3.1.86). Catalysed by fatty acid synthase subunit alpha, fungi type: CLUP02_17683.
(22) 3-Oxotetradecanoyl-[acp] <=> (3R)-3-Hydroxytetradecanoyl-[acyl-carrier protein]. (3R)-3-Hydroxytetradecanoyl-[acyl-carrier protein] + NADP+ <=> 3-Oxotetradecanoyl-[acp] + NADPH + H+ (R04566, EC 1.1.1.100, 2.3.1.86). Catalysed by 3-oxoacyl-[acyl-carrier protein] reductase: CLUP02_01553, CLUP02_10818, CLUP02_11952, CLUP02_13084, CLUP02_15547, CLUP02_16197; fatty acid synthase subunit alpha, fungi type: CLUP02_17683.
(23) (3R)-3-Hydroxytetradecanoyl-[acyl-carrier protein] <=> trans-Tetradec-2-enoyl-[acp]. (3R)-3-Hydroxytetradecanoyl-[acyl-carrier protein] <=> trans-Tetradec-2-enoyl-[acp] + H2O (R04568, EC 2.3.1.86). Catalysed by fatty acid synthase subunit beta, fungi type: CLUP02_17680.
(24) trans-Tetradec-2-enoyl-[acp] <=> Tetradecanoyl-[acp]. Tetradecanoyl-[acp] + NADP+ <=> trans-Tetradec-2-enoyl-[acp] + NADPH + H+ (R04967, EC 2.3.1.86, 1.3.1.-). Catalysed by fatty acid synthase subunit beta, fungi type: CLUP02_17680; mitochondrial enoyl-[acyl-carrier protein] reductase / trans-2-enoyl-CoA reductase: CLUP02_08537.
(25) Tetradecanoyl-[acp] + Malonyl-[acyl-carrier protein] <=> 3-Oxohexadecanoyl-[acp]. Tetradecanoyl-[acp] + Malonyl-[acyl-carrier protein] <=> 3-Oxohexadecanoyl-[acp] + CO2 + Acyl-carrier protein (R04968, EC 2.3.1.86). Catalysed by fatty acid synthase subunit alpha, fungi type: CLUP02_17683.
(26) 3-Oxohexadecanoyl-[acp] <=> (3R)-3-Hydroxypalmitoyl-[acyl-carrier protein]. (3R)-3-Hydroxypalmitoyl-[acyl-carrier protein] + NADP+ <=> 3-Oxohexadecanoyl-[acp] + NADPH + H+ (R04543, EC 1.1.1.100, 2.3.1.86). Catalysed by 3-oxoacyl-[acyl-carrier protein] reductase: CLUP02_01553, CLUP02_10818, CLUP02_11952, CLUP02_13084, CLUP02_15547, CLUP02_16197; fatty acid synthase subunit alpha, fungi type: CLUP02_17683.
(27) (3R)-3-Hydroxypalmitoyl-[acyl-carrier protein] <=> trans-Hexadec-2-enoyl-[acp]. (3R)-3-Hydroxypalmitoyl-[acyl-carrier protein] <=> trans-Hexadec-2-enoyl-[acp] + H2O (R04544, EC 2.3.1.86). Catalysed by fatty acid synthase subunit beta, fungi type: CLUP02_17680.
(28) trans-Hexadec-2-enoyl-[acp] <=> Hexadecanoyl-[acp]. Hexadecanoyl-[acp] + NADP+ <=> trans-Hexadec-2-enoyl-[acp] + NADPH + H+ (R04970, EC 2.3.1.86, 1.3.1.-). Catalysed by fatty acid synthase subunit beta, fungi type: CLUP02_17680; mitochondrial enoyl-[acyl-carrier protein] reductase / trans-2-enoyl-CoA reductase: CLUP02_08537.

Ergocalciferol biosynthesis, FPP => ergosterol/ergocalciferol (module M00102, complete in this genome):
(1) trans,trans-Farnesyl diphosphate <=> Presqualene diphosphate. 2 trans,trans-Farnesyl diphosphate <=> Diphosphate + Presqualene diphosphate (R00702, EC 2.5.1.21). Catalysed by farnesyl-diphosphate farnesyltransferase: CLUP02_14275.
(2) Presqualene diphosphate <=> Squalene. Presqualene diphosphate + NADPH + H+ <=> Diphosphate + Squalene + NADP+ (R02872, EC 2.5.1.21). Catalysed by farnesyl-diphosphate farnesyltransferase: CLUP02_14275.
(3) Squalene <=> (S)-2,3-Epoxysqualene. Squalene + Oxygen + [Reduced NADPH---hemoprotein reductase] <=> (S)-2,3-Epoxysqualene + [Oxidized NADPH---hemoprotein reductase] + H2O (R02874, EC 1.14.14.17). Catalysed by squalene monooxygenase: CLUP02_15020.
(4) (S)-2,3-Epoxysqualene <=> Lanosterol (R03199, EC 5.4.99.7). Catalysed by lanosterol synthase: CLUP02_07513.
(5) Lanosterol <=> 4,4-Dimethyl-5alpha-cholesta-8,14,24-trien-3beta-ol. Lanosterol + 3 [Reduced NADPH---hemoprotein reductase] + 3 Oxygen <=> 4,4-Dimethyl-5alpha-cholesta-8,14,24-trien-3beta-ol + Formate + 3 [Oxidized NADPH---hemoprotein reductase] + 4 H2O (R05640, EC 1.14.14.154). Catalysed by sterol 14alpha-demethylase: CLUP02_05423.
(6) 4,4-Dimethyl-5alpha-cholesta-8,14,24-trien-3beta-ol <=> 14-Demethyllanosterol. 14-Demethyllanosterol + NADP+ <=> 4,4-Dimethyl-5alpha-cholesta-8,14,24-trien-3beta-ol + NADPH + H+ (R05639, EC 1.3.1.70). Catalysed by Delta14-sterol reductase: CLUP02_04618, CLUP02_11187.
(7) 14-Demethyllanosterol <=> 4alpha-Methylzymosterol-4-carboxylate. 14-Demethyllanosterol + 6 Ferrocytochrome b5 + 3 Oxygen + 6 H+ <=> 4alpha-Methylzymosterol-4-carboxylate + 6 Ferricytochrome b5 + 4 H2O (R07509, EC 1.14.18.9). Catalysed by methylsterol monooxygenase: CLUP02_09593, CLUP02_15014.
(8) 4alpha-Methylzymosterol-4-carboxylate <=> 3-Keto-4-methylzymosterol. 4alpha-Methylzymosterol-4-carboxylate + NADP+ <=> 3-Keto-4-methylzymosterol + NADPH + H+ + CO2 (R07494, EC 1.1.1.170). Catalysed by sterol-4alpha-carboxylate 3-dehydrogenase (decarboxylating): CLUP02_05522, CLUP02_09790.
(9) 3-Keto-4-methylzymosterol <=> 4alpha-Methylzymosterol. 3-Keto-4-methylzymosterol + NADPH + H+ <=> 4alpha-Methylzymosterol + NADP+ (R07495, EC 1.1.1.270). Catalysed by 3-keto steroid reductase: CLUP02_00244.
(10) 4alpha-Methylzymosterol <=> 4alpha-Carboxy-5alpha-cholesta-8,24-dien-3beta-ol. 4alpha-Methylzymosterol + 6 Ferrocytochrome b5 + 3 Oxygen + 6 H+ <=> 4alpha-Carboxy-5alpha-cholesta-8,24-dien-3beta-ol + 6 Ferricytochrome b5 + 4 H2O (R12403, EC 1.14.18.9). Catalysed by methylsterol monooxygenase: CLUP02_09593, CLUP02_15014.
(11) 4alpha-Carboxy-5alpha-cholesta-8,24-dien-3beta-ol <=> Zymosterone. 4alpha-Carboxy-5alpha-cholesta-8,24-dien-3beta-ol + NADP+ <=> Zymosterone + NADPH + H+ + CO2 (R12404, EC 1.1.1.170). Catalysed by sterol-4alpha-carboxylate 3-dehydrogenase (decarboxylating): CLUP02_05522, CLUP02_09790.
(12) Zymosterone <=> Zymosterol. Zymosterone + NADPH + H+ <=> Zymosterol + NADP+ (R12405, EC 1.1.1.270). Catalysed by 3-keto steroid reductase: CLUP02_00244.
(13) Zymosterol <=> Fecosterol. S-Adenosyl-L-methionine + Zymosterol <=> S-Adenosyl-L-homocysteine + Fecosterol (R04427, EC 2.1.1.41). Catalysed by sterol 24-C-methyltransferase: CLUP02_08421, CLUP02_11674, CLUP02_11681.
(14) Fecosterol <=> Episterol (R07497). Catalysed by C-8 sterol isomerase: CLUP02_07862.
(15) Episterol <=> 5-Dehydroepisterol. Episterol + 2 Ferrocytochrome b5 + Oxygen + 2 H+ <=> 5-Dehydroepisterol + 2 Ferricytochrome b5 + 2 H2O (R07491, EC 1.14.19.20). Catalysed by Delta7-sterol 5-desaturase: CLUP02_03571.
(16) 5-Dehydroepisterol <=> Ergosta-5,7,22,24(28)-tetraen-3beta-ol. 5-Dehydroepisterol + NADPH + H+ + Oxygen <=> Ergosta-5,7,22,24(28)-tetraen-3beta-ol + NADP+ + 2 H2O (R07506, EC 1.14.19.41). Catalysed by sterol 22-desaturase: CLUP02_04776, CLUP02_14903.
(17) Ergosta-5,7,22,24(28)-tetraen-3beta-ol <=> Ergosterol. Ergosterol + NADP+ <=> Ergosta-5,7,22,24(28)-tetraen-3beta-ol + NADPH + H+ (R05641, EC 1.3.1.71). Catalysed by Delta24(24(1))-sterol reductase: CLUP02_11139.
(18) Ergosterol <=> Vitamin D2. Ergosterol + hn <=> Vitamin D2 (R03677). Non-enzymatic.

Histidine biosynthesis, PRPP => histidine (module M00026, complete in this genome):
(1) 5-Phospho-alpha-D-ribose 1-diphosphate <=> 1-(5-Phospho-D-ribosyl)-ATP. 1-(5-Phospho-D-ribosyl)-ATP + Diphosphate <=> ATP + 5-Phospho-alpha-D-ribose 1-diphosphate (R01071, EC 2.4.2.17). Catalysed by ATP phosphoribosyltransferase: CLUP02_06024.
(2) 1-(5-Phospho-D-ribosyl)-ATP <=> Phosphoribosyl-AMP. 1-(5-Phospho-D-ribosyl)-ATP + H2O <=> Phosphoribosyl-AMP + Diphosphate (R04035, EC 3.6.1.31). Catalysed by phosphoribosyl-ATP pyrophosphohydrolase / phosphoribosyl-AMP cyclohydrolase / histidinol dehydrogenase: CLUP02_13698.
(3) Phosphoribosyl-AMP <=> 5-(5-Phospho-D-ribosylaminoformimino)-1-(5-phosphoribosyl)-imidazole-4-carboxamide. Phosphoribosyl-AMP + H2O <=> 5-(5-Phospho-D-ribosylaminoformimino)-1-(5-phosphoribosyl)-imidazole-4-carboxamide (R04037, EC 3.5.4.19). Catalysed by phosphoribosyl-ATP pyrophosphohydrolase / phosphoribosyl-AMP cyclohydrolase / histidinol dehydrogenase: CLUP02_13698.
(4) 5-(5-Phospho-D-ribosylaminoformimino)-1-(5-phosphoribosyl)-imidazole-4-carboxamide <=> N-(5'-Phospho-D-1'-ribulosylformimino)-5-amino-1-(5''-phospho-D-ribosyl)-4-imidazolecarboxamide (R04640, EC 5.3.1.16). Catalysed by phosphoribosylformimino-5-aminoimidazole carboxamide ribotide isomerase: CLUP02_03964.
(5) N-(5'-Phospho-D-1'-ribulosylformimino)-5-amino-1-(5''-phospho-D-ribosyl)-4-imidazolecarboxamide <=> D-erythro-1-(Imidazol-4-yl)glycerol 3-phosphate. N-(5'-Phospho-D-1'-ribulosylformimino)-5-amino-1-(5''-phospho-D-ribosyl)-4-imidazolecarboxamide + L-Glutamine <=> D-erythro-1-(Imidazol-4-yl)glycerol 3-phosphate + 1-(5'-Phosphoribosyl)-5-amino-4-imidazolecarboxamide + L-Glutamate (R04558, EC 4.3.2.10). Catalysed by imidazole glycerol-phosphate synthase: CLUP02_10440.
(6) D-erythro-1-(Imidazol-4-yl)glycerol 3-phosphate <=> 3-(Imidazol-4-yl)-2-oxopropyl phosphate. D-erythro-1-(Imidazol-4-yl)glycerol 3-phosphate <=> 3-(Imidazol-4-yl)-2-oxopropyl phosphate + H2O (R03457, EC 4.2.1.19). Catalysed by imidazoleglycerol-phosphate dehydratase: CLUP02_08109.
(7) 3-(Imidazol-4-yl)-2-oxopropyl phosphate <=> L-Histidinol phosphate. L-Histidinol phosphate + 2-Oxoglutarate <=> 3-(Imidazol-4-yl)-2-oxopropyl phosphate + L-Glutamate (R03243, EC 2.6.1.9). Catalysed by histidinol-phosphate aminotransferase: CLUP02_17512.
(8) L-Histidinol phosphate <=> L-Histidinol. L-Histidinol phosphate + H2O <=> L-Histidinol + Orthophosphate (R03013, EC 3.1.3.15). Catalysed by histidinol-phosphatase (PHP family): CLUP02_15219.
(9) L-Histidinol <=> L-Histidinal. L-Histidinol + NAD+ <=> L-Histidinal + NADH + H+ (R03012, EC 1.1.1.23). Catalysed by histidinol dehydrogenase: CLUP02_02032; phosphoribosyl-ATP pyrophosphohydrolase / phosphoribosyl-AMP cyclohydrolase / histidinol dehydrogenase: CLUP02_13698.
(10) L-Histidinal <=> L-Histidine. L-Histidinal + H2O + NAD+ <=> L-Histidine + NADH + H+ (R01163, EC 1.1.1.23). Catalysed by histidinol dehydrogenase: CLUP02_02032; phosphoribosyl-ATP pyrophosphohydrolase / phosphoribosyl-AMP cyclohydrolase / histidinol dehydrogenase: CLUP02_13698.

Glycolysis (Embden-Meyerhof pathway), glucose => pyruvate (module M00001, complete in this genome):
(1) alpha-D-Glucose <=> alpha-D-Glucose 6-phosphate. ATP + alpha-D-Glucose <=> ADP + alpha-D-Glucose 6-phosphate (R01786, EC 2.7.1.1). Catalysed by hexokinase: CLUP02_00274, CLUP02_05714, CLUP02_07321, CLUP02_09199.
(2) alpha-D-Glucose 6-phosphate <=> D-Fructose 6-phosphate (R13199, EC 5.3.1.9). Catalysed by glucose-6-phosphate isomerase: CLUP02_18293.
(3) D-Fructose 6-phosphate <=> D-Fructose 1,6-bisphosphate. ATP + D-Fructose 6-phosphate <=> ADP + D-Fructose 1,6-bisphosphate (R00756, EC 2.7.1.11). Catalysed by 6-phosphofructokinase 1: CLUP02_08689.
(4) D-Fructose 1,6-bisphosphate <=> Glycerone phosphate + D-Glyceraldehyde 3-phosphate (R01068, EC 4.1.2.13). Catalysed by fructose-bisphosphate aldolase, class II: CLUP02_07287, CLUP02_14126, CLUP02_14331, CLUP02_16586, CLUP02_17620.
(5) Glycerone phosphate <=> D-Glyceraldehyde 3-phosphate. D-Glyceraldehyde 3-phosphate <=> Glycerone phosphate (R01015, EC 5.3.1.1). Catalysed by triosephosphate isomerase (TIM): CLUP02_03186, CLUP02_12910.
(6) D-Glyceraldehyde 3-phosphate <=> 3-Phospho-D-glyceroyl phosphate. D-Glyceraldehyde 3-phosphate + Orthophosphate + NAD+ <=> 3-Phospho-D-glyceroyl phosphate + NADH + H+ (R01061, EC 1.2.1.12). Catalysed by glyceraldehyde 3-phosphate dehydrogenase (phosphorylating): CLUP02_01198.
(7) 3-Phospho-D-glyceroyl phosphate <=> 3-Phospho-D-glycerate. ATP + 3-Phospho-D-glycerate <=> ADP + 3-Phospho-D-glyceroyl phosphate (R01512, EC 2.7.2.3). Catalysed by phosphoglycerate kinase: CLUP02_05173.
(8) 3-Phospho-D-glycerate <=> 2-Phospho-D-glycerate. 2-Phospho-D-glycerate <=> 3-Phospho-D-glycerate (R01518, EC 5.4.2.12). Catalysed by 2,3-bisphosphoglycerate-independent phosphoglycerate mutase: CLUP02_06565.
(9) 2-Phospho-D-glycerate <=> Phosphoenolpyruvate. 2-Phospho-D-glycerate <=> Phosphoenolpyruvate + H2O (R00658, EC 4.2.1.11). Catalysed by enolase 1/2/3: CLUP02_06141.
(10) Phosphoenolpyruvate <=> Pyruvate. ATP + Pyruvate <=> ADP + Phosphoenolpyruvate (R00200, EC 2.7.1.40). Catalysed by pyruvate kinase: CLUP02_14446.

Citrate cycle, first carbon oxidation, oxaloacetate => 2-oxoglutarate (module M00010, complete in this genome):
(1) Oxaloacetate + Acetyl-CoA <=> Citrate. Citrate + CoA <=> Acetyl-CoA + H2O + Oxaloacetate (R00351, EC 2.3.3.1). Catalysed by citrate synthase: CLUP02_00684, CLUP02_09417, CLUP02_15099, CLUP02_16843.
(2) Citrate <=> Isocitrate. Citrate <=> cis-Aconitate + H2O (R01325, EC 4.2.1.3). Catalysed by aconitate hydratase: CLUP02_12452, CLUP02_14234. Then: Isocitrate <=> cis-Aconitate + H2O (R01900, EC 4.2.1.3). Catalysed by aconitate hydratase: CLUP02_12452, CLUP02_14234. Alternatively: Citrate <=> Isocitrate (R01324, EC 4.2.1.3). Catalysed by aconitate hydratase: CLUP02_12452, CLUP02_14234.
(3) Isocitrate <=> 2-Oxoglutarate. Isocitrate + NADP+ <=> Oxalosuccinate + NADPH + H+ (R01899, EC 1.1.1.42). Catalysed by isocitrate dehydrogenase: CLUP02_10555. Then: Oxalosuccinate <=> 2-Oxoglutarate + CO2 (R00268, EC 1.1.1.42). Catalysed by isocitrate dehydrogenase: CLUP02_10555. Alternatively: Isocitrate + NADP+ <=> 2-Oxoglutarate + CO2 + NADPH + H+ (R00267, EC 1.1.1.42). Catalysed by isocitrate dehydrogenase: CLUP02_10555. Alternatively: Isocitrate + NAD+ <=> 2-Oxoglutarate + CO2 + NADH + H+ (R00709, EC 1.1.1.41). Catalysed by isocitrate dehydrogenase (NAD+): CLUP02_11683, CLUP02_17306.

Gluconeogenesis, oxaloacetate => fructose-6P (module M00003, complete in this genome):
(1) Oxaloacetate <=> Phosphoenolpyruvate. ATP + Oxaloacetate <=> ADP + Phosphoenolpyruvate + CO2 (R00341, EC 4.1.1.49). Catalysed by phosphoenolpyruvate carboxykinase (ATP): CLUP02_16556.
(2) Phosphoenolpyruvate <=> 2-Phospho-D-glycerate. Reaction R00658 (CLUP02_06141), as in step 9 of module M00001.
(3) 2-Phospho-D-glycerate <=> 3-Phospho-D-glycerate. Reaction R01518 (CLUP02_06565), as in step 8 of module M00001.
(4) 3-Phospho-D-glycerate <=> 3-Phospho-D-glyceroyl phosphate. Reaction R01512 (CLUP02_05173), as in step 7 of module M00001.
(5) 3-Phospho-D-glyceroyl phosphate <=> D-Glyceraldehyde 3-phosphate. Reaction R01061 (CLUP02_01198), as in step 6 of module M00001.
(6) D-Glyceraldehyde 3-phosphate <=> Glycerone phosphate. Reaction R01015 (CLUP02_03186, CLUP02_12910), as in step 5 of module M00001.
(7) Glycerone phosphate + D-Glyceraldehyde 3-phosphate <=> D-Fructose 1,6-bisphosphate. Reaction R01068 (CLUP02_07287, CLUP02_14126, CLUP02_14331, CLUP02_16586, CLUP02_17620), as in step 4 of module M00001.
(8) D-Fructose 1,6-bisphosphate <=> D-Fructose 6-phosphate. D-Fructose 1,6-bisphosphate + H2O <=> D-Fructose 6-phosphate + Orthophosphate (R00762, EC 3.1.3.11). Catalysed by fructose-1,6-bisphosphatase I: CLUP02_16504.

Shikimate pathway, phosphoenolpyruvate + erythrose-4P => chorismate (module M00022, complete in this genome):
(1) Phosphoenolpyruvate + D-Erythrose 4-phosphate <=> 2-Dehydro-3-deoxy-D-arabino-heptonate 7-phosphate. Phosphoenolpyruvate + D-Erythrose 4-phosphate + H2O <=> 2-Dehydro-3-deoxy-D-arabino-heptonate 7-phosphate + Orthophosphate (R01826, EC 2.5.1.54). Catalysed by 3-deoxy-7-phosphoheptulonate synthase: CLUP02_05697, CLUP02_16873.
(2) 2-Dehydro-3-deoxy-D-arabino-heptonate 7-phosphate <=> 3-Dehydroquinate. 2-Dehydro-3-deoxy-D-arabino-heptonate 7-phosphate <=> 3-Dehydroquinate + Orthophosphate (R03083, EC 4.2.3.4). Catalysed by 3-dehydroquinate synthase: CLUP02_15190; pentafunctional AROM polypeptide: CLUP02_00963.
(3) 3-Dehydroquinate <=> 3-Dehydroshikimate. 3-Dehydroquinate <=> 3-Dehydroshikimate + H2O (R03084, EC 4.2.1.10). Catalysed by 3-dehydroquinate dehydratase I: CLUP02_10588; 3-dehydroquinate dehydratase II: CLUP02_09227; pentafunctional AROM polypeptide: CLUP02_00963.
(4) 3-Dehydroshikimate <=> Shikimate. Shikimate + NADP+ <=> 3-Dehydroshikimate + NADPH + H+ (R02413, EC 1.1.1.25). Catalysed by pentafunctional AROM polypeptide: CLUP02_00963.
(5) Shikimate <=> Shikimate 3-phosphate. ATP + Shikimate <=> ADP + Shikimate 3-phosphate (R02412, EC 2.7.1.71). Catalysed by pentafunctional AROM polypeptide: CLUP02_00963.
(6) Shikimate 3-phosphate <=> 5-O-(1-Carboxyvinyl)-3-phosphoshikimate. Phosphoenolpyruvate + Shikimate 3-phosphate <=> Orthophosphate + 5-O-(1-Carboxyvinyl)-3-phosphoshikimate (R03460, EC 2.5.1.19). Catalysed by pentafunctional AROM polypeptide: CLUP02_00963.
(7) 5-O-(1-Carboxyvinyl)-3-phosphoshikimate <=> Chorismate. 5-O-(1-Carboxyvinyl)-3-phosphoshikimate <=> Chorismate + Orthophosphate (R01714, EC 4.2.3.5). Catalysed by chorismate synthase: CLUP02_02102.

Tryptophan biosynthesis, chorismate => tryptophan (module M00023, complete in this genome):
(1) Chorismate <=> Anthranilate. Chorismate + Ammonia <=> Anthranilate + Pyruvate + H2O (R00985, EC 4.1.3.27). Catalysed by anthranilate synthase component I: CLUP02_01328; anthranilate synthase / indole-3-glycerol phosphate synthase / phosphoribosylanthranilate isomerase: CLUP02_03239. Alternatively: Chorismate + L-Glutamine <=> Anthranilate + Pyruvate + L-Glutamate (R00986, EC 4.1.3.27). Catalysed by anthranilate synthase component I: CLUP02_01328; anthranilate synthase / indole-3-glycerol phosphate synthase / phosphoribosylanthranilate isomerase: CLUP02_03239.
(2) Anthranilate <=> N-(5-Phospho-D-ribosyl)anthranilate. N-(5-Phospho-D-ribosyl)anthranilate + Diphosphate <=> Anthranilate + 5-Phospho-alpha-D-ribose 1-diphosphate (R01073, EC 2.4.2.18). Catalysed by anthranilate phosphoribosyltransferase: CLUP02_05145.
(3) N-(5-Phospho-D-ribosyl)anthranilate <=> 1-(2-Carboxyphenylamino)-1-deoxy-D-ribulose 5-phosphate (R03509, EC 5.3.1.24). Catalysed by anthranilate synthase / indole-3-glycerol phosphate synthase / phosphoribosylanthranilate isomerase: CLUP02_03239.
(4) 1-(2-Carboxyphenylamino)-1-deoxy-D-ribulose 5-phosphate <=> Indoleglycerol phosphate. 1-(2-Carboxyphenylamino)-1-deoxy-D-ribulose 5-phosphate <=> Indoleglycerol phosphate + CO2 + H2O (R03508, EC 4.1.1.48). Catalysed by anthranilate synthase / indole-3-glycerol phosphate synthase / phosphoribosylanthranilate isomerase: CLUP02_03239.
(5) Indoleglycerol phosphate <=> L-Tryptophan. L-Serine + Indoleglycerol phosphate <=> L-Tryptophan + D-Glyceraldehyde 3-phosphate + H2O (R02722, EC 4.2.1.20). Catalysed by tryptophan synthase: CLUP02_00632.

Glyoxylate cycle (module M00012, complete in this genome):
(1) Acetyl-CoA + Oxaloacetate <=> Citrate. Reaction R00351 (CLUP02_00684, CLUP02_09417, CLUP02_15099, CLUP02_16843), as in step 1 of module M00010.
(2) Citrate <=> cis-Aconitate. Reaction R01325 (CLUP02_12452, CLUP02_14234), as in step 2 of module M00010.
(3) cis-Aconitate <=> Isocitrate. Reaction R01900 (CLUP02_12452, CLUP02_14234), as in step 2 of module M00010.
(4) Isocitrate <=> Glyoxylate. Isocitrate <=> Succinate + Glyoxylate (R00479, EC 4.1.3.1). Catalysed by isocitrate/methylisocitrate lyase: CLUP02_09416, CLUP02_10778.
(5) Acetyl-CoA + Glyoxylate <=> (S)-Malate. (S)-Malate + CoA <=> Acetyl-CoA + H2O + Glyoxylate (R00472, EC 2.3.3.9). Catalysed by malate synthase: CLUP02_08604.
(6) (S)-Malate <=> Oxaloacetate. (S)-Malate + NAD+ <=> Oxaloacetate + NADH + H+ (R00342, EC 1.1.1.37). Catalysed by malate dehydrogenase: CLUP02_03575, CLUP02_07003, CLUP02_15872.

Malonate semialdehyde pathway, propanoyl-CoA => acetyl-CoA (module M00013, complete in this genome):
(1) Propanoyl-CoA <=> Propenoyl-CoA. Propanoyl-CoA + Oxygen <=> Propenoyl-CoA + Hydrogen peroxide (R12356, EC 1.3.3.6). Catalysed by acyl-CoA oxidase: CLUP02_11757.
(2) Propenoyl-CoA <=> 3-Hydroxypropionyl-CoA. 3-Hydroxypropionyl-CoA <=> Propenoyl-CoA + H2O (R03045, EC 4.2.1.17, 4.2.1.-). Catalysed by enoyl-CoA hydratase: CLUP02_02940; multifunctional beta-oxidation protein: CLUP02_17372.
(3) 3-Hydroxypropionyl-CoA <=> 3-Hydroxypropanoate. 3-Hydroxypropanoate + CoA <=> 3-Hydroxypropionyl-CoA + H2O (R03158, EC 3.1.2.4). Catalysed by 3-hydroxyisobutyryl-CoA hydrolase: CLUP02_07915.
(4) 3-Hydroxypropanoate <=> 3-Oxopropanoate. 3-Hydroxypropanoate + NAD+ <=> 3-Oxopropanoate + NADH + H+ (R01608, EC 1.1.1.59). Catalysed by 3-hydroxyisobutyrate/3-hydroxypropionate dehydrogenase: CLUP02_02501.
(5) 3-Oxopropanoate <=> Acetyl-CoA. 3-Oxopropanoate + CoA + NAD+ <=> Acetyl-CoA + CO2 + NADH + H+ (R00705, EC 1.2.1.18, 1.2.1.27). Catalysed by malonate-semialdehyde dehydrogenase (acetylating) / methylmalonate-semialdehyde dehydrogenase: CLUP02_05619. Alternatively: 3-Oxopropanoate + CoA + NADP+ <=> Acetyl-CoA + CO2 + NADPH + H+ (R00706, EC 1.2.1.18). Catalysed by malonate-semialdehyde dehydrogenase (acetylating) / methylmalonate-semialdehyde dehydrogenase: CLUP02_05619.

Threonine biosynthesis, aspartate => homoserine => threonine (module M00018, complete in this genome):
(1) L-Aspartate <=> 4-Phospho-L-aspartate. ATP + L-Aspartate <=> ADP + 4-Phospho-L-aspartate (R00480, EC 2.7.2.4). Catalysed by aspartate kinase: CLUP02_16826.
(2) 4-Phospho-L-aspartate <=> L-Aspartate 4-semialdehyde. L-Aspartate 4-semialdehyde + Orthophosphate + NADP+ <=> 4-Phospho-L-aspartate + NADPH + H+ (R02291, EC 1.2.1.11). Catalysed by aspartate-semialdehyde dehydrogenase: CLUP02_14739.
(3) L-Aspartate 4-semialdehyde <=> L-Homoserine. L-Homoserine + NAD+ <=> L-Aspartate 4-semialdehyde + NADH + H+ (R01773, EC 1.1.1.3). Catalysed by homoserine dehydrogenase: CLUP02_16506. Alternatively: L-Homoserine + NADP+ <=> L-Aspartate 4-semialdehyde + NADPH + H+ (R01775, EC 1.1.1.3). Catalysed by homoserine dehydrogenase: CLUP02_16506.
(4) L-Homoserine <=> O-Phospho-L-homoserine. ATP + L-Homoserine <=> ADP + O-Phospho-L-homoserine (R01771, EC 2.7.1.39). Catalysed by homoserine kinase: CLUP02_11343.
(5) O-Phospho-L-homoserine <=> L-Threonine. O-Phospho-L-homoserine + H2O <=> L-Threonine + Orthophosphate (R01466, EC 4.2.3.1). Catalysed by threonine synthase: CLUP02_01409.

Lycopene biosynthesis, geranylgeranyl-PP => lycopene (module M00097, complete in this genome):
(1) Geranylgeranyl diphosphate <=> Prephytoene diphosphate. 2 Geranylgeranyl diphosphate <=> Diphosphate + Prephytoene diphosphate (R02065, EC 2.5.1.32). Catalysed by 15-cis-phytoene synthase / lycopene beta-cyclase: CLUP02_08751.
(2) Prephytoene diphosphate <=> 15-cis-Phytoene. Prephytoene diphosphate <=> Diphosphate + 15-cis-Phytoene (R04218, EC 2.5.1.32). Catalysed by 15-cis-phytoene synthase / lycopene beta-cyclase: CLUP02_08751.
(3) 15-cis-Phytoene <=> 15,9'-dicis-Phytofluene. Reaction R09653.
(4) 15,9'-dicis-Phytofluene <=> 9,15,9'-tricis-zeta-Carotene. Reaction R09654.
(5) 9,15,9'-tricis-zeta-Carotene <=> 9,9'-dicis-zeta-Carotene. Reaction R09655.
(6) 9,9'-dicis-zeta-Carotene <=> 7,9,9'-tricis-Neurosporene. Reaction R09656.
(7) 7,9,9'-tricis-Neurosporene <=> 7,9,7',9'-tetracis-Lycopene. Reaction R09658.
(8) 7,9,7',9'-tetracis-Lycopene <=> Lycopene. Reaction R07512.
(9) From the product of step 2: 15-cis-Phytoene <=> all-trans-Phytofluene. 15-cis-Phytoene + Acceptor <=> all-trans-Phytofluene + Reduced acceptor (R09692, EC 1.3.99.30). Catalysed by phytoene desaturase (3,4-didehydrolycopene-forming): CLUP02_08750.
(10) all-trans-Phytofluene <=> all-trans-zeta-Carotene. all-trans-Phytofluene + Acceptor <=> all-trans-zeta-Carotene + Reduced acceptor (R04787, EC 1.3.99.30). Catalysed by phytoene desaturase (3,4-didehydrolycopene-forming): CLUP02_08750.
(11) all-trans-zeta-Carotene <=> all-trans-Neurosporene. all-trans-zeta-Carotene + Reduced acceptor + Oxygen <=> all-trans-Neurosporene + 2 H2O + Acceptor (R04798, EC 1.3.99.30). Catalysed by phytoene desaturase (3,4-didehydrolycopene-forming): CLUP02_08750.
(12) all-trans-Neurosporene <=> Lycopene. all-trans-Neurosporene + Reduced acceptor + Oxygen <=> Lycopene + Acceptor + 2 H2O (R04800, EC 1.3.99.30). Catalysed by phytoene desaturase (3,4-didehydrolycopene-forming): CLUP02_08750.

Ubiquinone biosynthesis, eukaryotes, 4-hydroxybenzoate + polyprenyl-PP => ubiquinone (module M00128, complete in this genome):
(1) 4-Hydroxybenzoate + all-trans-Polyprenyl diphosphate <=> 4-Hydroxy-3-polyprenylbenzoate. all-trans-Polyprenyl diphosphate + 4-Hydroxybenzoate <=> 4-Hydroxy-3-polyprenylbenzoate + Diphosphate (R05000, EC 2.5.1.39). Catalysed by 4-hydroxybenzoate polyprenyltransferase: CLUP02_00756.
